Nucleotide metabolism - Williamsoniiplasma luminosum
KEGG pathway elj01232
Organism: Williamsoniiplasma luminosum (Prokaryotes > Bacteria > Mycoplasmatota > Williamsoniiplasma)
Projected from a reference pathway through KEGG orthologs, so not all of it need apply to this organism.
Class: Pathway map

Guanine ribonucleotide biosynthesis, IMP => GDP,GTP (module M00050, partly present)
1. IMP => Xanthosine 5'-phosphate. IMP + NAD+ + H2O <=> Xanthosine 5'-phosphate + NADH + H+ (R01130, EC 1.1.1.205). Catalysed by IMP dehydrogenase: guaB (ELUMI_v1c06850).
2. Xanthosine 5'-phosphate => GMP. ATP + Xanthosine 5'-phosphate + Ammonia <=> AMP + Diphosphate + GMP (R01230, EC 6.3.5.2). Catalysed by GMP synthase (glutamine-hydrolysing): guaA (ELUMI_v1c06860). Alternatively: ATP + Xanthosine 5'-phosphate + L-Glutamine + H2O <=> AMP + Diphosphate + GMP + L-Glutamate (R01231, EC 6.3.5.2). Catalysed by GMP synthase (glutamine-hydrolysing): guaA.
3. GMP <=> GDP. ATP + GMP <=> ADP + GDP (R00332, EC 2.7.4.8). Catalysed by guanylate kinase: gmk (ELUMI_v1c03490).
4. GDP <=> GTP. Reaction R00330. No gene is listed for this step.

Deoxyribonucleotide biosynthesis, ADP/GDP/CDP/UDP => dATP/dGTP/dCTP/dUTP (module M00053, partly present)
1. ADP => dADP. dADP + Thioredoxin disulfide + H2O <=> Thioredoxin + ADP (R02017, EC 1.17.4.1). Catalysed by ribonucleoside-diphosphate reductase alpha chain: nrdA (ELUMI_v1c04340), nrdE (ELUMI_v1c04610); ribonucleoside-diphosphate reductase beta chain: nrdF (ELUMI_v1c04630).
2. dADP <=> dATP. Reaction R01137. No gene is listed for this step.
3. New starting compound: GDP => dGDP. dGDP + Thioredoxin disulfide + H2O <=> GDP + Thioredoxin (R02019, EC 1.17.4.1). Catalysed by ribonucleoside-diphosphate reductase alpha chain: nrdA, nrdE; ribonucleoside-diphosphate reductase beta chain: nrdF.
4. dGDP <=> dGTP. Reaction R01857. No gene is listed for this step.
5. New starting compound: CDP => dCDP. dCDP + Thioredoxin disulfide + H2O <=> Thioredoxin + CDP (R02024, EC 1.17.4.1). Catalysed by ribonucleoside-diphosphate reductase alpha chain: nrdA, nrdE; ribonucleoside-diphosphate reductase beta chain: nrdF.
6. dCDP <=> dCTP. Reaction R02326. No gene is listed for this step.
7. New starting compound: UDP <=> dUDP. dUDP + Thioredoxin disulfide + H2O <=> Thioredoxin + UDP (R02018, EC 1.17.4.1). Catalysed by ribonucleoside-diphosphate reductase alpha chain: nrdA, nrdE; ribonucleoside-diphosphate reductase beta chain: nrdF.
8. dUDP <=> dUTP. Reaction R02331. No gene is listed for this step.

Adenine ribonucleotide biosynthesis, IMP => ADP,ATP (module M00049, partly present)
1. IMP => N6-(1,2-Dicarboxyethyl)-AMP. GTP + IMP + L-Aspartate <=> GDP + Orthophosphate + N6-(1,2-Dicarboxyethyl)-AMP (R01135, EC 6.3.4.4). Catalysed by adenylosuccinate synthase: purA (ELUMI_v1c02060).
2. N6-(1,2-Dicarboxyethyl)-AMP => AMP. N6-(1,2-Dicarboxyethyl)-AMP <=> Fumarate + AMP (R01083, EC 4.3.2.2). Catalysed by adenylosuccinate lyase: purB (ELUMI_v1c02070).
3. AMP <=> ADP. ATP + AMP <=> 2 ADP (R00127, EC 2.7.4.3). Catalysed by adenylate kinase: adk (ELUMI_v1c02990).
4. ADP <=> ATP. Reaction R00331. No gene is listed for this step.

Pyrimidine ribonucleotide biosynthesis, UMP => UDP/UTP,CDP/CTP (module M00052, partly present)
1. UMP <=> UDP. ATP + UMP <=> ADP + UDP (R00158, EC 2.7.4.22). Catalysed by uridylate kinase: pyrH (ELUMI_v1c07520).
2. UDP <=> UTP. Reaction R00156. No gene is listed for this step.
3. UTP => CTP. ATP + UTP + Ammonia <=> ADP + Orthophosphate + CTP (R00571, EC 6.3.4.2). Catalysed by CTP synthase: pyrG (ELUMI_v1c02360). Alternatively: ATP + UTP + L-Glutamine + H2O <=> ADP + Orthophosphate + CTP + L-Glutamate (R00573, EC 6.3.4.2). Catalysed by CTP synthase: pyrG.
4. CTP <=> CDP. Reaction R00570. No gene is listed for this step.

Pyrimidine deoxyribonucleotide biosynthesis, UDP => dTTP (module M00938, partly present)
1. UDP <=> dUDP. Reaction R02018 (nrdA, nrdE, nrdF), as in step 7 of module M00053.
2. dUDP <=> dUTP. Reaction R02331. No gene is listed for this step.
3. dUTP => dUMP. Reaction R02100. No gene is listed for this step.
4. dUMP => dTMP. dUMP + 5,10-Methylenetetrahydrofolate <=> Dihydrofolate + dTMP (R02101, EC 2.1.1.45). Catalysed by thymidylate synthase: thyA (ELUMI_v1c04540).
5. dTMP => dTDP. ATP + dTMP <=> ADP + dTDP (R02094, EC 2.7.4.9). Catalysed by dTMP kinase: tmk (ELUMI_v1c01540).
6. dTDP <=> dTTP. Reaction R02093. No gene is listed for this step.

Further reactions
- Inosine <=> Hypoxanthine. Inosine + Orthophosphate <=> Hypoxanthine + alpha-D-Ribose 1-phosphate (R01863, EC 2.4.2.1). Catalysed by purine-nucleoside phosphorylase: deoD (ELUMI_v1c04450).
- Guanosine <=> Guanine. Guanosine + Orthophosphate <=> Guanine + alpha-D-Ribose 1-phosphate (R02147, EC 2.4.2.1). Catalysed by purine-nucleoside phosphorylase: deoD.
- Adenine <=> AMP. AMP + Diphosphate <=> Adenine + 5-Phospho-alpha-D-ribose 1-diphosphate (R00190, EC 2.4.2.7). Catalysed by adenine phosphoribosyltransferase: apt (ELUMI_v1c06370).
- Hypoxanthine => IMP. IMP + Diphosphate <=> Hypoxanthine + 5-Phospho-alpha-D-ribose 1-diphosphate (R01132, EC 2.4.2.8). Catalysed by hypoxanthine phosphoribosyltransferase: hprT (ELUMI_v1c01750), hprT (ELUMI_v1c07100), hprT (ELUMI_v1c08310).
- GMP => IMP. IMP + Ammonia + NADP+ <=> GMP + NADPH + H+ (R01134, EC 1.7.1.7). Catalysed by GMP reductase: guaC (ELUMI_v1c01840).
- Deoxyguanosine <=> Guanine. Deoxyguanosine + Orthophosphate <=> Guanine + 2-Deoxy-D-ribose 1-phosphate (R01969, EC 2.4.2.1). Catalysed by purine-nucleoside phosphorylase: deoD.
- Guanine => GMP. GMP + Diphosphate <=> Guanine + 5-Phospho-alpha-D-ribose 1-diphosphate (R01229, EC 2.4.2.8). Catalysed by hypoxanthine phosphoribosyltransferase: hprT.
- dGMP <=> dGDP. ATP + dGMP <=> ADP + dGDP (R02090, EC 2.7.4.8). Catalysed by guanylate kinase: gmk.
- Uracil => UMP. UMP + Diphosphate <=> Uracil + 5-Phospho-alpha-D-ribose 1-diphosphate (R00966, EC 2.4.2.9). Catalysed by uracil phosphoribosyltransferase: upp (ELUMI_v1c01040); pyrimidine operon attenuation protein / uracil phosphoribosyltransferase: pyrR (ELUMI_v1c00190).
- Uridine => UMP. ATP + Uridine <=> ADP + UMP (R00964, EC 2.7.1.48). Catalysed by uridine kinase: udk (ELUMI_v1c05870).
- Uridine => UMP. GTP + Uridine <=> GDP + UMP (R00968, EC 2.7.1.48). Catalysed by uridine kinase: udk.
- Uridine <=> Uracil. Uridine + Orthophosphate <=> Uracil + alpha-D-Ribose 1-phosphate (R01876, EC 2.4.2.2). Catalysed by pyrimidine-nucleoside phosphorylase: deoA (ELUMI_v1c07750).
- Cytidine => CMP. ATP + Cytidine <=> ADP + CMP (R00513, EC 2.7.1.48). Catalysed by uridine kinase: udk.
- CMP <=> CDP. ATP + CMP <=> ADP + CDP (R00512, EC 2.7.4.25). Catalysed by CMP/dCMP kinase: cmk (ELUMI_v1c07220).
- Cytidine => CMP. GTP + Cytidine <=> GDP + CMP (R00517, EC 2.7.1.48). Catalysed by uridine kinase: udk.
- Cytidine => Uridine. Cytidine + H2O <=> Uridine + Ammonia (R01878, EC 3.5.4.5). Catalysed by cytidine deaminase: cdd (ELUMI_v1c05530).
- Cytidine <=> Cytosine. Cytidine + Orthophosphate <=> Cytosine + alpha-D-Ribose 1-phosphate (R02296, EC 2.4.2.2). Catalysed by pyrimidine-nucleoside phosphorylase: deoA.
- dCMP => dUMP. dCMP + H2O <=> dUMP + Ammonia (R01663, EC 3.5.4.12). Catalysed by dCMP deaminase: comEB (ELUMI_v1c04430).
- dUMP => dUDP. ATP + dUMP <=> ADP + dUDP (R02098, EC 2.7.4.9). Catalysed by dTMP kinase: tmk.
- Deoxyuridine => dUMP. ATP + Deoxyuridine <=> ADP + dUMP (R02099, EC 2.7.1.21). Catalysed by thymidine kinase: tdk (ELUMI_v1c02430).
- dCMP <=> dCDP. ATP + dCMP <=> ADP + dCDP (R01665, EC 2.7.4.25). Catalysed by CMP/dCMP kinase: cmk.
- Deoxycytidine => Deoxyuridine. Deoxycytidine + H2O <=> Deoxyuridine + Ammonia (R02485, EC 3.5.4.5). Catalysed by cytidine deaminase: cdd.
- Thymidine => dTMP. ATP + Thymidine <=> ADP + dTMP (R01567, EC 2.7.1.21). Catalysed by thymidine kinase: tdk.
- Thymidine <=> Thymine. Thymidine + Orthophosphate <=> Thymine + 2-Deoxy-D-ribose 1-phosphate (R01570, EC 2.4.2.2). Catalysed by pyrimidine-nucleoside phosphorylase: deoA.
- Adenosine <=> Adenine. Adenosine + Orthophosphate <=> Adenine + alpha-D-Ribose 1-phosphate (R01561, EC 2.4.2.1). Catalysed by purine-nucleoside phosphorylase: deoD.
- Xanthine => Xanthosine 5'-phosphate. Xanthosine 5'-phosphate + Diphosphate <=> Xanthine + 5-Phospho-alpha-D-ribose 1-diphosphate (R02142, EC 2.4.2.8). Catalysed by hypoxanthine phosphoribosyltransferase: hprT.
- Xanthosine <=> Xanthine. Xanthosine + Orthophosphate <=> Xanthine + alpha-D-Ribose 1-phosphate (R02297, EC 2.4.2.1). Catalysed by purine-nucleoside phosphorylase: deoD.
- XTP => Xanthosine 5'-phosphate. XTP + H2O <=> Xanthosine 5'-phosphate + Diphosphate (R02720, EC 3.6.1.66). Catalysed by XTP/dITP diphosphohydrolase: rdgB (ELUMI_v1c05570).
- dITP => 2'-Deoxyinosine 5'-phosphate. dITP + H2O <=> 2'-Deoxyinosine 5'-phosphate + Diphosphate (R03531, EC 3.6.1.66). Catalysed by XTP/dITP diphosphohydrolase: rdgB.
- Deoxyinosine <=> Hypoxanthine. Deoxyinosine + Orthophosphate <=> Hypoxanthine + 2-Deoxy-D-ribose 1-phosphate (R02748, EC 2.4.2.1). Catalysed by purine-nucleoside phosphorylase: deoD.
- dAMP <=> dADP. ATP + dAMP <=> ADP + dADP (R01547, EC 2.7.4.3). Catalysed by adenylate kinase: adk.
- Deoxyadenosine <=> Adenine. Deoxyadenosine + Orthophosphate <=> Adenine + 2-Deoxy-D-ribose 1-phosphate (R02557, EC 2.4.2.1). Catalysed by purine-nucleoside phosphorylase: deoD.
